Vitamin B6 metabolism in Oligella ureolytica DSM 18253
Subsystem of 1122619.3 (emmamglass/ProbioticsAndWomensHealth), a genome-scale metabolic model of Oligella ureolytica DSM 18253. It holds 10 reactions and 10 genes.
The model file names no subsystems; reactions are grouped by the subsystem or pathway that their identifiers have in BiGG, VMH, KEGG or MetaCyc, so a group may be only a fragment of its pathway.
The model names genes by KEGG entries, such as our:CEQ07_02965. These are probably homologs, not this organism's own genes.

1. 1.4.3.5 (Plastidal) (rxn31960_c)
   Pyridoxamine phosphate + H2O + O2 -> NH3 + Pyridoxal phosphate + H2O2  (cytosol)
   Genes: our:CEQ07_02965

2. Pyridoxine:oxygen oxidoreductase (deaminating) (rxn01252_c), EC 1.1.3.12, 1.4.3.5
   Pyridoxol + O2 -> Pyridoxal + H2O2  (cytosol)
   Genes: our:CEQ07_02965

3. PYRIDOXINE-4-DEHYDROGENASE-RXN (rxn38275_c), EC 1.1.1.65
   NADP + Pyridoxol <-> NADPH + H+ + Pyridoxal  (cytosol)
   Genes: bur:Bcep18194_B2855 or rru:Rru_A1059

4. Pyridoxamine:oxygen oxidoreductase (deaminating) (rxn01251_c), EC 1.4.3.5
   PM + H2O + O2 -> NH3 + H2O2 + Pyridoxal  (cytosol)
   Genes: our:CEQ07_02965

5. NAD-dependent threonine 4-phosphate dehydrogenase (rxn03951_c), EC 1.1.1.262
   4-(Phosphonooxy)-threonine + NAD <-> 2-Amino-3-oxo-4-phosphonooxybutyrate + NADH + H+  (cytosol)
   Genes: achr:C2U31_14720 or rhj:HZY79_12550

6. rxn05116 (rxn05116_c)
   H+ + 2-Amino-3-oxo-4-phosphonooxybutyrate -> 3-Amino-2-oxopropyl phosphate + CO2  (cytosol)
   Genes: achr:C2U31_14720 or rhj:HZY79_12550

7. pyridoxine 5'-phosphate synthase (rxn04070_c), EC 2.6.99.2
   3-Amino-2-oxopropyl phosphate + 1-deoxy-D-xylulose5-phosphate -> 2 H2O + Phosphate + H+ + Pyridoxine phosphate  (cytosol)
   Genes: ctt:CtCNB1_0984 or our:CEQ07_07540

8. 1.4.3.5 (Plastidal) (rxn38693_c)
   Pyridoxine phosphate + O2 -> Pyridoxal phosphate + H2O2  (cytosol)
   Genes: our:CEQ07_02965

9. O-Phospho-4-hydroxy-L-threonine phospho-lyase (adding water) (rxn03446_c), EC 4.2.3.1
   H2O + 4-(Phosphonooxy)-threonine -> 4-Hydroxy-L-threonine + Phosphate  (cytosol)
   Genes: chyo:CHH_0674 or our:CEQ07_07435

10. O-Phospho-4-hydroxy-L-threonine:2-oxoglutarate aminotransferase (rxn03445_c), EC 2.6.1.52
   4-(Phosphonooxy)-threonine + 2-Oxoglutarate <-> 2-Oxo-3-hydroxy-4-phosphobutanoate + L-Glutamate  (cytosol)
   Genes: our:CEQ07_07205

Genes: our:CEQ07_02965, achr:C2U31_14720, rhj:HZY79_12550, ctt:CtCNB1_0984, our:CEQ07_07540, bur:Bcep18194_B2855, rru:Rru_A1059, chyo:CHH_0674, our:CEQ07_07435, our:CEQ07_07205